mycolate biosynthesis in an organism or community that the file does not name
Subsystem of output_orthofinder_from_sf301 (PaulineGHG/aucomana), a genome-scale metabolic model of an organism or community that the file does not name. It holds 6 reactions and 3 genes.

- a (2E)-octadec-2-enoyl-[acp] + NADH + H+ → a stearoyl-[acp] + NAD+ in the cytosol. trans-octadec-2-enoyl-[acyl-carrier-protein] reductase, encoded by EcHS_A1401.
- a (2E)-tetradec-2-enoyl-[acp] + NADH + H+ → a myristoyl-[acp] + NAD+ in the cytosol. trans tetradec-2-enoyl-[acp] reductase, encoded by EcHS_A1401.
- a myristoyl-[acp] + a malonyl-[acp] + H+ → a 3-oxohexadecanoyl-[acp] + CO2 + a soluble [acyl-carrier protein] in the cytosol. 3-oxo-palmitoyl-[acyl-carrier protein] synthase, encoded by EcHS_A1217.
- a (2E)-hexadec-2-enoyl-[acp] + NADH + H+ → a palmitoyl-[acp] + NAD+ in the cytosol. trans hexadecenoyl-[acp] reductase, encoded by EcHS_A1401.
- S-adenosyl-L-methionine + a cis-delta19-37-methoxy-38-methyl-C57:1-[acp] → a cis-methoxy-C59-meroacyl-[acp] + S-adenosyl-L-homocysteine + H+ in the cytosol. cis-cyclopropane-Δ19-37-hydroxy-38-methyl-C57:1-[acp] synthase, encoded by EcHS_A1741.
- S-adenosyl-L-methionine + a cis-delta21-39-oxo-40-methyl-C59:1-[acp] → a cis-keto-C60-meroacyl-[acp] + S-adenosyl-L-homocysteine + H+ in the cytosol. cis-Δ21-39-hydroxy-40-methyl-C59:1-[acp] reductase, encoded by EcHS_A1741.